Galactose metabolism in an organism or community that the file does not name
Subsystem of B_uniformis_HM_715 (behzadk/ParaGEM), a genome-scale metabolic model of an organism or community that the file does not name. It holds 4 reactions and 2 genes.
The model file names no subsystems; reactions are grouped by the subsystem or pathway that their identifiers have in BiGG, VMH, KEGG or MetaCyc, so a group may be only a fragment of its pathway.

reaction | equation | compartment | EC | gene rule | PMID
Galactose 1 phosphate uridylyltransferase | Alpha-D-Galactose 1-phosphate + H+ + UTP ⇌ Diphosphate + UDPgalactose | cytosol | 2.7.7.64 | - | -
Raffinose galactohydrolase | H2O + Raffinose → D-Galactose + Sucrose | cytosol | 3.2.1.22 | EIY72371_1 | -
Beta-glucuronidase (tryptophanyl) | H2O + Tryptophanyl-beta-D-glucuronide → D-Glucuronate + H+ + L-Tryptophan | cytosol | - | EIY78195_1 | -
Glucuronosyltransferase (tryptophanyl) | L-Tryptophan + UDP-D-glucuronate ⇌ UDP + Tryptophanyl-beta-D-glucuronide | cytosol | - | - | -

Genes: EIY78195_1, EIY72371_1